Metabolic pathways - Pseudophryne corroboree (corroboree frog) (part 1 of 7)
KEGG pathway pcob01100
Organism: Pseudophryne corroboree (corroboree frog) (Eukaryotes > Animals > Amphibians > Anura)
Projected from a reference pathway through KEGG orthologs, so not all of it need apply to this organism.
Class: Pathway map

## Fatty acid biosynthesis, elongation (module M00083, complete in this genome)
1) Acetyl-[acyl-carrier protein] + Malonyl-[acyl-carrier protein] <=> Acetoacetyl-[acp]. Acetyl-[acyl-carrier protein] + Malonyl-[acyl-carrier protein] <=> Acetoacetyl-[acp] + CO2 + Acyl-carrier protein (R04355, EC 2.3.1.179, 2.3.1.85). Catalysed by fatty acid synthase, animal type: FASN (135056285); 3-oxoacyl-[acyl-carrier-protein] synthase II: OXSM (134927572).
2) Acetoacetyl-[acp] <=> (3R)-3-Hydroxybutanoyl-[acyl-carrier protein]. (3R)-3-Hydroxybutanoyl-[acyl-carrier protein] + NADP+ <=> Acetoacetyl-[acp] + NADPH + H+ (R04533, EC 2.3.1.85). Catalysed by fatty acid synthase, animal type: FASN.
3) (3R)-3-Hydroxybutanoyl-[acyl-carrier protein] <=> But-2-enoyl-[acyl-carrier protein]. (3R)-3-Hydroxybutanoyl-[acyl-carrier protein] <=> But-2-enoyl-[acyl-carrier protein] + H2O (R04428, EC 2.3.1.85). Catalysed by fatty acid synthase, animal type: FASN.
4) But-2-enoyl-[acyl-carrier protein] <=> Butyryl-[acp]. Butyryl-[acp] + NADP+ <=> But-2-enoyl-[acyl-carrier protein] + NADPH + H+ (R04430, EC 2.3.1.85, 1.3.1.-). Catalysed by fatty acid synthase, animal type: FASN; mitochondrial enoyl-[acyl-carrier protein] reductase / trans-2-enoyl-CoA reductase: MECR (135037113).
5) Butyryl-[acp] + Malonyl-[acyl-carrier protein] <=> 3-Oxohexanoyl-[acp]. Butyryl-[acp] + Malonyl-[acyl-carrier protein] <=> 3-Oxohexanoyl-[acp] + CO2 + Acyl-carrier protein (R04952, EC 2.3.1.179, 2.3.1.85). Catalysed by fatty acid synthase, animal type: FASN; 3-oxoacyl-[acyl-carrier-protein] synthase II: OXSM.
6) 3-Oxohexanoyl-[acp] <=> (3R)-3-Hydroxyhexanoyl-[acyl-carrier protein]. (3R)-3-Hydroxyhexanoyl-[acyl-carrier protein] + NADP+ <=> 3-Oxohexanoyl-[acp] + NADPH + H+ (R04953, EC 2.3.1.85). Catalysed by fatty acid synthase, animal type: FASN.
7) (3R)-3-Hydroxyhexanoyl-[acyl-carrier protein] <=> trans-Hex-2-enoyl-[acp]. (3R)-3-Hydroxyhexanoyl-[acyl-carrier protein] <=> trans-Hex-2-enoyl-[acp] + H2O (R04954, EC 2.3.1.85). Catalysed by fatty acid synthase, animal type: FASN.
8) trans-Hex-2-enoyl-[acp] <=> Hexanoyl-[acp]. Hexanoyl-[acp] + NADP+ <=> trans-Hex-2-enoyl-[acp] + NADPH + H+ (R04956, EC 2.3.1.85, 1.3.1.-). Catalysed by fatty acid synthase, animal type: FASN; mitochondrial enoyl-[acyl-carrier protein] reductase / trans-2-enoyl-CoA reductase: MECR.
9) Hexanoyl-[acp] + Malonyl-[acyl-carrier protein] <=> 3-Oxooctanoyl-[acp]. Hexanoyl-[acp] + Malonyl-[acyl-carrier protein] <=> 3-Oxooctanoyl-[acp] + CO2 + Acyl-carrier protein (R04957, EC 2.3.1.179, 2.3.1.85). Catalysed by fatty acid synthase, animal type: FASN; 3-oxoacyl-[acyl-carrier-protein] synthase II: OXSM.
10) 3-Oxooctanoyl-[acp] <=> (3R)-3-Hydroxyoctanoyl-[acyl-carrier protein]. (3R)-3-Hydroxyoctanoyl-[acyl-carrier protein] + NADP+ <=> 3-Oxooctanoyl-[acp] + NADPH + H+ (R04536, EC 2.3.1.85). Catalysed by fatty acid synthase, animal type: FASN.
11) (3R)-3-Hydroxyoctanoyl-[acyl-carrier protein] <=> trans-Oct-2-enoyl-[acp]. (3R)-3-Hydroxyoctanoyl-[acyl-carrier protein] <=> trans-Oct-2-enoyl-[acp] + H2O (R04537, EC 2.3.1.85). Catalysed by fatty acid synthase, animal type: FASN.
12) trans-Oct-2-enoyl-[acp] <=> Octanoyl-[acp]. Octanoyl-[acp] + NADP+ <=> trans-Oct-2-enoyl-[acp] + NADPH + H+ (R04959, EC 2.3.1.85, 1.3.1.-). Catalysed by fatty acid synthase, animal type: FASN; mitochondrial enoyl-[acyl-carrier protein] reductase / trans-2-enoyl-CoA reductase: MECR.
13) Octanoyl-[acp] + Malonyl-[acyl-carrier protein] <=> 3-Oxodecanoyl-[acp]. Octanoyl-[acp] + Malonyl-[acyl-carrier protein] <=> 3-Oxodecanoyl-[acp] + CO2 + Acyl-carrier protein (R04960, EC 2.3.1.179, 2.3.1.85). Catalysed by fatty acid synthase, animal type: FASN; 3-oxoacyl-[acyl-carrier-protein] synthase II: OXSM.
14) 3-Oxodecanoyl-[acp] <=> (3R)-3-Hydroxydecanoyl-[acyl-carrier protein]. (3R)-3-Hydroxydecanoyl-[acyl-carrier protein] + NADP+ <=> 3-Oxodecanoyl-[acp] + NADPH (R04534, EC 2.3.1.85). Catalysed by fatty acid synthase, animal type: FASN.
15) (3R)-3-Hydroxydecanoyl-[acyl-carrier protein] <=> trans-Dec-2-enoyl-[acp]. (3R)-3-Hydroxydecanoyl-[acyl-carrier protein] <=> trans-Dec-2-enoyl-[acp] + H2O (R04535, EC 2.3.1.85). Catalysed by fatty acid synthase, animal type: FASN.
16) trans-Dec-2-enoyl-[acp] <=> Decanoyl-[acp]. Decanoyl-[acp] + NADP+ <=> trans-Dec-2-enoyl-[acp] + NADPH + H+ (R04962, EC 2.3.1.85, 1.3.1.-). Catalysed by fatty acid synthase, animal type: FASN; mitochondrial enoyl-[acyl-carrier protein] reductase / trans-2-enoyl-CoA reductase: MECR.
17) Decanoyl-[acp] + Malonyl-[acyl-carrier protein] <=> 3-Oxododecanoyl-[acp]. Decanoyl-[acp] + Malonyl-[acyl-carrier protein] <=> 3-Oxododecanoyl-[acp] + CO2 + Acyl-carrier protein (R04963, EC 2.3.1.179, 2.3.1.85). Catalysed by fatty acid synthase, animal type: FASN; 3-oxoacyl-[acyl-carrier-protein] synthase II: OXSM.
18) 3-Oxododecanoyl-[acp] <=> (3R)-3-Hydroxydodecanoyl-[acyl-carrier protein]. (3R)-3-Hydroxydodecanoyl-[acyl-carrier protein] + NADP+ <=> 3-Oxododecanoyl-[acp] + NADPH + H+ (R04964, EC 2.3.1.85). Catalysed by fatty acid synthase, animal type: FASN.
19) (3R)-3-Hydroxydodecanoyl-[acyl-carrier protein] <=> trans-Dodec-2-enoyl-[acp]. (3R)-3-Hydroxydodecanoyl-[acyl-carrier protein] <=> trans-Dodec-2-enoyl-[acp] + H2O (R04965, EC 2.3.1.85). Catalysed by fatty acid synthase, animal type: FASN.
20) trans-Dodec-2-enoyl-[acp] <=> Dodecanoyl-[acyl-carrier protein]. Dodecanoyl-[acyl-carrier protein] + NADP+ <=> trans-Dodec-2-enoyl-[acp] + NADPH + H+ (R04725, EC 2.3.1.85, 1.3.1.-). Catalysed by fatty acid synthase, animal type: FASN; mitochondrial enoyl-[acyl-carrier protein] reductase / trans-2-enoyl-CoA reductase: MECR.
21) Dodecanoyl-[acyl-carrier protein] + Malonyl-[acyl-carrier protein] <=> 3-Oxotetradecanoyl-[acp]. Dodecanoyl-[acyl-carrier protein] + Malonyl-[acyl-carrier protein] <=> 3-Oxotetradecanoyl-[acp] + CO2 + Acyl-carrier protein (R04726, EC 2.3.1.179, 2.3.1.85). Catalysed by fatty acid synthase, animal type: FASN; 3-oxoacyl-[acyl-carrier-protein] synthase II: OXSM.
22) 3-Oxotetradecanoyl-[acp] <=> (3R)-3-Hydroxytetradecanoyl-[acyl-carrier protein]. (3R)-3-Hydroxytetradecanoyl-[acyl-carrier protein] + NADP+ <=> 3-Oxotetradecanoyl-[acp] + NADPH + H+ (R04566, EC 2.3.1.85). Catalysed by fatty acid synthase, animal type: FASN.
23) (3R)-3-Hydroxytetradecanoyl-[acyl-carrier protein] <=> trans-Tetradec-2-enoyl-[acp]. (3R)-3-Hydroxytetradecanoyl-[acyl-carrier protein] <=> trans-Tetradec-2-enoyl-[acp] + H2O (R04568, EC 2.3.1.85). Catalysed by fatty acid synthase, animal type: FASN.
24) trans-Tetradec-2-enoyl-[acp] <=> Tetradecanoyl-[acp]. Tetradecanoyl-[acp] + NADP+ <=> trans-Tetradec-2-enoyl-[acp] + NADPH + H+ (R04967, EC 2.3.1.85, 1.3.1.-). Catalysed by fatty acid synthase, animal type: FASN; mitochondrial enoyl-[acyl-carrier protein] reductase / trans-2-enoyl-CoA reductase: MECR.
25) Tetradecanoyl-[acp] + Malonyl-[acyl-carrier protein] <=> 3-Oxohexadecanoyl-[acp]. Tetradecanoyl-[acp] + Malonyl-[acyl-carrier protein] <=> 3-Oxohexadecanoyl-[acp] + CO2 + Acyl-carrier protein (R04968, EC 2.3.1.179, 2.3.1.85). Catalysed by fatty acid synthase, animal type: FASN; 3-oxoacyl-[acyl-carrier-protein] synthase II: OXSM.
26) 3-Oxohexadecanoyl-[acp] <=> (3R)-3-Hydroxypalmitoyl-[acyl-carrier protein]. (3R)-3-Hydroxypalmitoyl-[acyl-carrier protein] + NADP+ <=> 3-Oxohexadecanoyl-[acp] + NADPH + H+ (R04543, EC 2.3.1.85). Catalysed by fatty acid synthase, animal type: FASN.
27) (3R)-3-Hydroxypalmitoyl-[acyl-carrier protein] <=> trans-Hexadec-2-enoyl-[acp]. (3R)-3-Hydroxypalmitoyl-[acyl-carrier protein] <=> trans-Hexadec-2-enoyl-[acp] + H2O (R04544, EC 2.3.1.85). Catalysed by fatty acid synthase, animal type: FASN.
28) trans-Hexadec-2-enoyl-[acp] <=> Hexadecanoyl-[acp]. Hexadecanoyl-[acp] + NADP+ <=> trans-Hexadec-2-enoyl-[acp] + NADPH + H+ (R04970, EC 2.3.1.85, 1.3.1.-). Catalysed by fatty acid synthase, animal type: FASN; mitochondrial enoyl-[acyl-carrier protein] reductase / trans-2-enoyl-CoA reductase: MECR.

## beta-Oxidation (module M00087, complete in this genome)
1) Palmitoyl-CoA <=> trans-Hexadec-2-enoyl-CoA. Palmitoyl-CoA + FAD <=> trans-Hexadec-2-enoyl-CoA + FADH2 (R01279, EC 1.3.3.6, 1.3.8.7, 1.3.8.8). Catalysed by acyl-CoA oxidase: ACOX3 (134928422), ACOX1 (135055947); acyl-CoA dehydrogenase: ACADM (134957285); long-chain-acyl-CoA dehydrogenase: ACADL (134944479).
2) trans-Hexadec-2-enoyl-CoA <=> (S)-3-Hydroxyhexadecanoyl-CoA. (S)-3-Hydroxyhexadecanoyl-CoA <=> trans-Hexadec-2-enoyl-CoA + H2O (R04738, EC 4.2.1.17). Catalysed by enoyl-CoA hydratase: ECHS1 (135055039); enoyl-CoA hydratase / 3-hydroxyacyl-CoA dehydrogenase / 3,2-trans-enoyl-CoA isomerase: EHHADH (134944434); enoyl-CoA hydratase / long-chain 3-hydroxyacyl-CoA dehydrogenase: HADHA (134908824).
3) (S)-3-Hydroxyhexadecanoyl-CoA <=> 3-Oxopalmitoyl-CoA. (S)-3-Hydroxyhexadecanoyl-CoA + NAD+ <=> 3-Oxopalmitoyl-CoA + NADH + H+ (R04737, EC 1.1.1.211, 1.1.1.35). Catalysed by 3-hydroxyacyl-CoA dehydrogenase: HADH (134910762); enoyl-CoA hydratase / 3-hydroxyacyl-CoA dehydrogenase / 3,2-trans-enoyl-CoA isomerase: EHHADH; enoyl-CoA hydratase / long-chain 3-hydroxyacyl-CoA dehydrogenase: HADHA.
4) 3-Oxopalmitoyl-CoA <=> Tetradecanoyl-CoA + Acetyl-CoA. Tetradecanoyl-CoA + Acetyl-CoA <=> CoA + 3-Oxopalmitoyl-CoA (R03991, EC 2.3.1.16). Catalysed by acetyl-CoA acyltransferase 2: ACAA2 (135055318); acetyl-CoA acyltransferase: HADHB (134908825); acetyl-CoA acyltransferase 1: ACAA1 (134927403).
5) Tetradecanoyl-CoA <=> trans-Tetradec-2-enoyl-CoA. Tetradecanoyl-CoA + FAD <=> trans-Tetradec-2-enoyl-CoA + FADH2 (R03990, EC 1.3.3.6, 1.3.8.7, 1.3.8.8). Catalysed by acyl-CoA oxidase: ACOX3, ACOX1; acyl-CoA dehydrogenase: ACADM; long-chain-acyl-CoA dehydrogenase: ACADL.
6) trans-Tetradec-2-enoyl-CoA <=> (S)-3-Hydroxytetradecanoyl-CoA. (S)-3-Hydroxytetradecanoyl-CoA <=> trans-Tetradec-2-enoyl-CoA + H2O (R04740, EC 4.2.1.17). Catalysed by enoyl-CoA hydratase: ECHS1; enoyl-CoA hydratase / 3-hydroxyacyl-CoA dehydrogenase / 3,2-trans-enoyl-CoA isomerase: EHHADH; enoyl-CoA hydratase / long-chain 3-hydroxyacyl-CoA dehydrogenase: HADHA.
7) (S)-3-Hydroxytetradecanoyl-CoA <=> 3-Oxotetradecanoyl-CoA. (S)-3-Hydroxytetradecanoyl-CoA + NAD+ <=> 3-Oxotetradecanoyl-CoA + NADH (R04739, EC 1.1.1.211, 1.1.1.35). Catalysed by 3-hydroxyacyl-CoA dehydrogenase: HADH; enoyl-CoA hydratase / 3-hydroxyacyl-CoA dehydrogenase / 3,2-trans-enoyl-CoA isomerase: EHHADH; enoyl-CoA hydratase / long-chain 3-hydroxyacyl-CoA dehydrogenase: HADHA.
8) 3-Oxotetradecanoyl-CoA <=> Lauroyl-CoA + Acetyl-CoA. Lauroyl-CoA + Acetyl-CoA <=> CoA + 3-Oxotetradecanoyl-CoA (R03858, EC 2.3.1.16). Catalysed by acetyl-CoA acyltransferase 2: ACAA2; acetyl-CoA acyltransferase: HADHB; acetyl-CoA acyltransferase 1: ACAA1.
9) Lauroyl-CoA <=> 2-trans-Dodecenoyl-CoA. Lauroyl-CoA + FAD <=> 2-trans-Dodecenoyl-CoA + FADH2 (R03857, EC 1.3.3.6, 1.3.8.7, 1.3.8.8). Catalysed by acyl-CoA oxidase: ACOX3, ACOX1; acyl-CoA dehydrogenase: ACADM; long-chain-acyl-CoA dehydrogenase: ACADL.
10) 2-trans-Dodecenoyl-CoA <=> (S)-3-Hydroxydodecanoyl-CoA. (S)-3-Hydroxydodecanoyl-CoA <=> 2-trans-Dodecenoyl-CoA + H2O (R04170, EC 4.2.1.17). Catalysed by enoyl-CoA hydratase: ECHS1; enoyl-CoA hydratase / 3-hydroxyacyl-CoA dehydrogenase / 3,2-trans-enoyl-CoA isomerase: EHHADH; enoyl-CoA hydratase / long-chain 3-hydroxyacyl-CoA dehydrogenase: HADHA.
11) (S)-3-Hydroxydodecanoyl-CoA <=> 3-Oxododecanoyl-CoA. (S)-3-Hydroxydodecanoyl-CoA + NAD+ <=> 3-Oxododecanoyl-CoA + NADH + H+ (R04741, EC 1.1.1.211, 1.1.1.35). Catalysed by 3-hydroxyacyl-CoA dehydrogenase: HADH; enoyl-CoA hydratase / 3-hydroxyacyl-CoA dehydrogenase / 3,2-trans-enoyl-CoA isomerase: EHHADH; enoyl-CoA hydratase / long-chain 3-hydroxyacyl-CoA dehydrogenase: HADHA.
12) 3-Oxododecanoyl-CoA <=> Decanoyl-CoA + Acetyl-CoA. Decanoyl-CoA + Acetyl-CoA <=> CoA + 3-Oxododecanoyl-CoA (R04742, EC 2.3.1.16). Catalysed by acetyl-CoA acyltransferase 2: ACAA2; acetyl-CoA acyltransferase: HADHB; acetyl-CoA acyltransferase 1: ACAA1.
13) Decanoyl-CoA <=> trans-Dec-2-enoyl-CoA. Decanoyl-CoA + FAD <=> trans-Dec-2-enoyl-CoA + FADH2 (R04754, EC 1.3.3.6, 1.3.8.7, 1.3.8.8). Catalysed by acyl-CoA oxidase: ACOX3, ACOX1; acyl-CoA dehydrogenase: ACADM; long-chain-acyl-CoA dehydrogenase: ACADL.
14) trans-Dec-2-enoyl-CoA <=> (S)-Hydroxydecanoyl-CoA. (S)-Hydroxydecanoyl-CoA <=> trans-Dec-2-enoyl-CoA + H2O (R04744, EC 4.2.1.17). Catalysed by enoyl-CoA hydratase: ECHS1; enoyl-CoA hydratase / 3-hydroxyacyl-CoA dehydrogenase / 3,2-trans-enoyl-CoA isomerase: EHHADH; enoyl-CoA hydratase / long-chain 3-hydroxyacyl-CoA dehydrogenase: HADHA.
15) (S)-Hydroxydecanoyl-CoA <=> 3-Oxodecanoyl-CoA. (S)-Hydroxydecanoyl-CoA + NAD+ <=> 3-Oxodecanoyl-CoA + NADH + H+ (R04743, EC 1.1.1.211, 1.1.1.35). Catalysed by 3-hydroxyacyl-CoA dehydrogenase: HADH; enoyl-CoA hydratase / 3-hydroxyacyl-CoA dehydrogenase / 3,2-trans-enoyl-CoA isomerase: EHHADH; enoyl-CoA hydratase / long-chain 3-hydroxyacyl-CoA dehydrogenase: HADHA.
16) 3-Oxodecanoyl-CoA <=> Octanoyl-CoA + Acetyl-CoA. Octanoyl-CoA + Acetyl-CoA <=> CoA + 3-Oxodecanoyl-CoA (R03778, EC 2.3.1.16). Catalysed by acetyl-CoA acyltransferase 2: ACAA2; acetyl-CoA acyltransferase: HADHB; acetyl-CoA acyltransferase 1: ACAA1.
17) Octanoyl-CoA <=> trans-Oct-2-enoyl-CoA. Octanoyl-CoA + FAD <=> trans-Oct-2-enoyl-CoA + FADH2 (R03777, EC 1.3.3.6, 1.3.8.7, 1.3.8.8). Catalysed by acyl-CoA oxidase: ACOX3, ACOX1; acyl-CoA dehydrogenase: ACADM; long-chain-acyl-CoA dehydrogenase: ACADL.
18) trans-Oct-2-enoyl-CoA <=> (S)-3-Hydroxyoctanoyl-CoA. (S)-3-Hydroxyoctanoyl-CoA <=> trans-Oct-2-enoyl-CoA + H2O (R04746, EC 4.2.1.17). Catalysed by enoyl-CoA hydratase: ECHS1; enoyl-CoA hydratase / 3-hydroxyacyl-CoA dehydrogenase / 3,2-trans-enoyl-CoA isomerase: EHHADH; enoyl-CoA hydratase / long-chain 3-hydroxyacyl-CoA dehydrogenase: HADHA.
19) (S)-3-Hydroxyoctanoyl-CoA <=> 3-Oxooctanoyl-CoA. (S)-3-Hydroxyoctanoyl-CoA + NAD+ <=> 3-Oxooctanoyl-CoA + NADH + H+ (R04745, EC 1.1.1.211, 1.1.1.35). Catalysed by 3-hydroxyacyl-CoA dehydrogenase: HADH; enoyl-CoA hydratase / 3-hydroxyacyl-CoA dehydrogenase / 3,2-trans-enoyl-CoA isomerase: EHHADH; enoyl-CoA hydratase / long-chain 3-hydroxyacyl-CoA dehydrogenase: HADHA.
20) 3-Oxooctanoyl-CoA <=> Hexanoyl-CoA + Acetyl-CoA. Hexanoyl-CoA + Acetyl-CoA <=> CoA + 3-Oxooctanoyl-CoA (R04747, EC 2.3.1.16). Catalysed by acetyl-CoA acyltransferase 2: ACAA2; acetyl-CoA acyltransferase: HADHB; acetyl-CoA acyltransferase 1: ACAA1.
21) Hexanoyl-CoA <=> trans-Hex-2-enoyl-CoA. Hexanoyl-CoA + FAD <=> trans-Hex-2-enoyl-CoA + FADH2 (R04751, EC 1.3.3.6, 1.3.8.1, 1.3.8.7, 1.3.8.8). Catalysed by acyl-CoA oxidase: ACOX3, ACOX1; butyryl-CoA dehydrogenase: ACADS (134885905); acyl-CoA dehydrogenase: ACADM; long-chain-acyl-CoA dehydrogenase: ACADL.
22) trans-Hex-2-enoyl-CoA <=> (S)-Hydroxyhexanoyl-CoA. (S)-Hydroxyhexanoyl-CoA <=> trans-Hex-2-enoyl-CoA + H2O (R04749, EC 4.2.1.17). Catalysed by enoyl-CoA hydratase: ECHS1; enoyl-CoA hydratase / 3-hydroxyacyl-CoA dehydrogenase / 3,2-trans-enoyl-CoA isomerase: EHHADH; enoyl-CoA hydratase / long-chain 3-hydroxyacyl-CoA dehydrogenase: HADHA.
23) (S)-Hydroxyhexanoyl-CoA <=> 3-Oxohexanoyl-CoA. (S)-Hydroxyhexanoyl-CoA + NAD+ <=> 3-Oxohexanoyl-CoA + NADH + H+ (R04748, EC 1.1.1.211, 1.1.1.35). Catalysed by 3-hydroxyacyl-CoA dehydrogenase: HADH; enoyl-CoA hydratase / 3-hydroxyacyl-CoA dehydrogenase / 3,2-trans-enoyl-CoA isomerase: EHHADH; enoyl-CoA hydratase / long-chain 3-hydroxyacyl-CoA dehydrogenase: HADHA.
24) 3-Oxohexanoyl-CoA <=> Butanoyl-CoA + Acetyl-CoA. Acetyl-CoA + Butanoyl-CoA <=> CoA + 3-Oxohexanoyl-CoA (R01177, EC 2.3.1.16, 2.3.1.9). Catalysed by acetyl-CoA C-acetyltransferase: ACAT2 (134910139), ACAT1 (135001776); acetyl-CoA acyltransferase 2: ACAA2; acetyl-CoA acyltransferase: HADHB; acetyl-CoA acyltransferase 1: ACAA1.
25) Butanoyl-CoA <=> Crotonoyl-CoA. Butanoyl-CoA + FAD <=> FADH2 + Crotonoyl-CoA (R01175, EC 1.3.3.6, 1.3.8.1, 1.3.8.7). Catalysed by acyl-CoA oxidase: ACOX3, ACOX1; butyryl-CoA dehydrogenase: ACADS; acyl-CoA dehydrogenase: ACADM.
26) Crotonoyl-CoA <=> (S)-3-Hydroxybutanoyl-CoA. (S)-3-Hydroxybutanoyl-CoA <=> Crotonoyl-CoA + H2O (R03026, EC 4.2.1.17). Catalysed by enoyl-CoA hydratase: ECHS1; enoyl-CoA hydratase / 3-hydroxyacyl-CoA dehydrogenase / 3,2-trans-enoyl-CoA isomerase: EHHADH; enoyl-CoA hydratase / long-chain 3-hydroxyacyl-CoA dehydrogenase: HADHA.
27) (S)-3-Hydroxybutanoyl-CoA <=> Acetoacetyl-CoA. (S)-3-Hydroxybutanoyl-CoA + NAD+ <=> Acetoacetyl-CoA + NADH + H+ (R01975, EC 1.1.1.35). Catalysed by 3-hydroxyacyl-CoA dehydrogenase: HADH; enoyl-CoA hydratase / 3-hydroxyacyl-CoA dehydrogenase / 3,2-trans-enoyl-CoA isomerase: EHHADH.
28) Acetoacetyl-CoA <=> Acetyl-CoA. 2 Acetyl-CoA <=> CoA + Acetoacetyl-CoA (R00238, EC 2.3.1.16, 2.3.1.9). Catalysed by acetyl-CoA C-acetyltransferase: ACAT2, ACAT1; acetyl-CoA acyltransferase 2: ACAA2; acetyl-CoA acyltransferase: HADHB; acetyl-CoA acyltransferase 1: ACAA1.

## Fatty acid elongation in mitochondria (module M00085, complete in this genome)
1) Acyl-CoA + Acetyl-CoA => 3-Oxoacyl-CoA. Acyl-CoA + Acetyl-CoA <=> CoA + 3-Oxoacyl-CoA (R00391, EC 2.3.1.16). Catalysed by acetyl-CoA acyltransferase 2: ACAA2; acetyl-CoA acyltransferase: HADHB.
2) 3-Oxoacyl-CoA => (3S)-3-Hydroxyacyl-CoA. (3S)-3-Hydroxyacyl-CoA + NAD+ <=> 3-Oxoacyl-CoA + NADH + H+ (R01778, EC 1.1.1.211, 1.1.1.35). Catalysed by 3-hydroxyacyl-CoA dehydrogenase: HADH; enoyl-CoA hydratase / long-chain 3-hydroxyacyl-CoA dehydrogenase: HADHA.
3) (3S)-3-Hydroxyacyl-CoA => trans-2,3-Dehydroacyl-CoA. (3S)-3-Hydroxyacyl-CoA <=> trans-2,3-Dehydroacyl-CoA + H2O (R02685, EC 4.2.1.17). Catalysed by enoyl-CoA hydratase: ECHS1; enoyl-CoA hydratase / long-chain 3-hydroxyacyl-CoA dehydrogenase: HADHA.
4) trans-2,3-Dehydroacyl-CoA => Acyl-CoA. Acyl-CoA + NADP+ <=> trans-2,3-Dehydroacyl-CoA + NADPH + H+ (R07162, EC 1.3.1.38). Catalysed by mitochondrial enoyl-[acyl-carrier protein] reductase / trans-2-enoyl-CoA reductase: MECR.
5) From the substrate of step 1: Butanoyl-CoA + Acetyl-CoA <=> 3-Oxohexanoyl-CoA. Reaction R01177 (ACAT2, ACAT1, ACAA2, HADHB, ACAA1), as in step 24 of module M00087.
6) 3-Oxohexanoyl-CoA <=> (S)-Hydroxyhexanoyl-CoA. Reaction R04748 (HADH, EHHADH, HADHA), as in step 23 of module M00087.
7) (S)-Hydroxyhexanoyl-CoA <=> trans-Hex-2-enoyl-CoA. Reaction R04749 (ECHS1, EHHADH, HADHA), as in step 22 of module M00087.
8) trans-Hex-2-enoyl-CoA <=> Hexanoyl-CoA. trans-Hex-2-enoyl-CoA + NADPH + H+ <=> Hexanoyl-CoA + NADP+ (R06985, EC 1.3.1.38). Catalysed by mitochondrial enoyl-[acyl-carrier protein] reductase / trans-2-enoyl-CoA reductase: MECR.
9) Hexanoyl-CoA + Acetyl-CoA <=> 3-Oxooctanoyl-CoA. Reaction R04747 (ACAA2, HADHB, ACAA1), as in step 20 of module M00087.
10) 3-Oxooctanoyl-CoA <=> (S)-3-Hydroxyoctanoyl-CoA. Reaction R04745 (HADH, EHHADH, HADHA), as in step 19 of module M00087.
11) (S)-3-Hydroxyoctanoyl-CoA <=> trans-Oct-2-enoyl-CoA. Reaction R04746 (ECHS1, EHHADH, HADHA), as in step 18 of module M00087.
12) trans-Oct-2-enoyl-CoA <=> Octanoyl-CoA. Octanoyl-CoA + NADP+ <=> trans-Oct-2-enoyl-CoA + NADPH + H+ (R03776, EC 1.3.1.38). Catalysed by mitochondrial enoyl-[acyl-carrier protein] reductase / trans-2-enoyl-CoA reductase: MECR.
13) Octanoyl-CoA + Acetyl-CoA <=> 3-Oxodecanoyl-CoA. Reaction R03778 (ACAA2, HADHB, ACAA1), as in step 16 of module M00087.
14) 3-Oxodecanoyl-CoA <=> (S)-Hydroxydecanoyl-CoA. Reaction R04743 (HADH, EHHADH, HADHA), as in step 15 of module M00087.
15) (S)-Hydroxydecanoyl-CoA <=> trans-Dec-2-enoyl-CoA. Reaction R04744 (ECHS1, EHHADH, HADHA), as in step 14 of module M00087.
16) trans-Dec-2-enoyl-CoA <=> Decanoyl-CoA. Decanoyl-CoA + NADP+ <=> trans-Dec-2-enoyl-CoA + NADPH + H+ (R04753, EC 1.3.1.38). Catalysed by mitochondrial enoyl-[acyl-carrier protein] reductase / trans-2-enoyl-CoA reductase: MECR.
17) Decanoyl-CoA + Acetyl-CoA <=> 3-Oxododecanoyl-CoA. Reaction R04742 (ACAA2, HADHB, ACAA1), as in step 12 of module M00087.
18) 3-Oxododecanoyl-CoA <=> (S)-3-Hydroxydodecanoyl-CoA. Reaction R04741 (HADH, EHHADH, HADHA), as in step 11 of module M00087.
19) (S)-3-Hydroxydodecanoyl-CoA <=> 2-trans-Dodecenoyl-CoA. Reaction R04170 (ECHS1, EHHADH, HADHA), as in step 10 of module M00087.
20) 2-trans-Dodecenoyl-CoA <=> Lauroyl-CoA. Lauroyl-CoA + NADP+ <=> 2-trans-Dodecenoyl-CoA + NADPH + H+ (R03856, EC 1.3.1.38). Catalysed by mitochondrial enoyl-[acyl-carrier protein] reductase / trans-2-enoyl-CoA reductase: MECR.
21) Lauroyl-CoA + Acetyl-CoA <=> 3-Oxotetradecanoyl-CoA. Reaction R03858 (ACAA2, HADHB, ACAA1), as in step 8 of module M00087.
22) 3-Oxotetradecanoyl-CoA <=> (S)-3-Hydroxytetradecanoyl-CoA. Reaction R04739 (HADH, EHHADH, HADHA), as in step 7 of module M00087.
23) (S)-3-Hydroxytetradecanoyl-CoA <=> trans-Tetradec-2-enoyl-CoA. Reaction R04740 (ECHS1, EHHADH, HADHA), as in step 6 of module M00087.
24) trans-Tetradec-2-enoyl-CoA <=> Tetradecanoyl-CoA. Tetradecanoyl-CoA + NADP+ <=> trans-Tetradec-2-enoyl-CoA + NADPH + H+ (R03989, EC 1.3.1.38). Catalysed by mitochondrial enoyl-[acyl-carrier protein] reductase / trans-2-enoyl-CoA reductase: MECR.
25) Tetradecanoyl-CoA + Acetyl-CoA <=> 3-Oxopalmitoyl-CoA. Reaction R03991 (ACAA2, HADHB, ACAA1), as in step 4 of module M00087.
26) 3-Oxopalmitoyl-CoA <=> (S)-3-Hydroxyhexadecanoyl-CoA. Reaction R04737 (HADH, EHHADH, HADHA), as in step 3 of module M00087.
27) (S)-3-Hydroxyhexadecanoyl-CoA <=> trans-Hexadec-2-enoyl-CoA. Reaction R04738 (ECHS1, EHHADH, HADHA), as in step 2 of module M00087.
28) trans-Hexadec-2-enoyl-CoA <=> Palmitoyl-CoA. Palmitoyl-CoA + NADP+ <=> trans-Hexadec-2-enoyl-CoA + NADPH + H+ (R01278, EC 1.3.1.38). Catalysed by mitochondrial enoyl-[acyl-carrier protein] reductase / trans-2-enoyl-CoA reductase: MECR.

## Glycolysis (Embden-Meyerhof pathway), glucose => pyruvate (module M00001, complete in this genome)
1) alpha-D-Glucose <=> alpha-D-Glucose 6-phosphate. ATP + alpha-D-Glucose <=> ADP + alpha-D-Glucose 6-phosphate (R01786, EC 2.7.1.1, 2.7.1.2). Catalysed by hexokinase: 134936833, 135058077; glucokinase: GCK (134936714). Alternatively: alpha-D-Glucose + ADP <=> alpha-D-Glucose 6-phosphate + AMP (R09085, EC 2.7.1.147). Catalysed by ADP-dependent glucokinase: 134910217.
2) alpha-D-Glucose 6-phosphate <=> D-Fructose 6-phosphate (R13199, EC 5.3.1.9). Catalysed by glucose-6-phosphate isomerase: 134969796.
3) D-Fructose 6-phosphate <=> D-Fructose 1,6-bisphosphate. ATP + D-Fructose 6-phosphate <=> ADP + D-Fructose 1,6-bisphosphate (R00756, EC 2.7.1.11). Catalysed by 6-phosphofructokinase 1: PFKP (134927539), PFKL (134945079), 135009056.
4) D-Fructose 1,6-bisphosphate <=> Glycerone phosphate + D-Glyceraldehyde 3-phosphate (R01068, EC 4.1.2.13). Catalysed by fructose-bisphosphate aldolase, class I: ALDOA (134945790), ALDOC (135049943), 135054952.
5) Glycerone phosphate <=> D-Glyceraldehyde 3-phosphate. D-Glyceraldehyde 3-phosphate <=> Glycerone phosphate (R01015, EC 5.3.1.1). Catalysed by triosephosphate isomerase (TIM): TPI1 (135056834).
6) D-Glyceraldehyde 3-phosphate <=> 3-Phospho-D-glyceroyl phosphate. D-Glyceraldehyde 3-phosphate + Orthophosphate + NAD+ <=> 3-Phospho-D-glyceroyl phosphate + NADH + H+ (R01061, EC 1.2.1.12). Catalysed by glyceraldehyde 3-phosphate dehydrogenase (phosphorylating): GAPDH (135056814).
7) 3-Phospho-D-glyceroyl phosphate <=> 3-Phospho-D-glycerate. ATP + 3-Phospho-D-glycerate <=> ADP + 3-Phospho-D-glyceroyl phosphate (R01512, EC 2.7.2.3). Catalysed by phosphoglycerate kinase: 134949004.
8) 3-Phospho-D-glycerate <=> 2-Phospho-D-glycerate. 2-Phospho-D-glycerate <=> 3-Phospho-D-glycerate (R01518, EC 5.4.2.11). Catalysed by 2,3-bisphosphoglycerate-dependent phosphoglycerate mutase: PGAM2 (134936729), PGAM1 (135056773); bisphosphoglycerate/phosphoglycerate mutase: BPGM (134933370).
9) 2-Phospho-D-glycerate <=> Phosphoenolpyruvate. Reaction R00658. No gene is listed for this step.
10) Phosphoenolpyruvate <=> Pyruvate. ATP + Pyruvate <=> ADP + Phosphoenolpyruvate (R00200, EC 2.7.1.40). Catalysed by pyruvate kinase: PKM (134932244).

## Deoxyribonucleotide biosynthesis, ADP/GDP/CDP/UDP => dATP/dGTP/dCTP/dUTP (module M00053, complete in this genome)
1) ADP <=> dADP. dADP + Thioredoxin disulfide + H2O <=> Thioredoxin + ADP (R02017, EC 1.17.4.1). Catalysed by ribonucleoside-diphosphate reductase subunit M1: RRM1 (134993019); ribonucleoside-diphosphate reductase subunit M2: RRM2 (134909035), RRM2B (134928473).
2) dADP <=> dATP. ATP + dADP <=> ADP + dATP (R01137, EC 2.7.4.6). Catalysed by nucleoside-diphosphate kinase: NME3 (134945400).
3) New starting compound: GDP <=> dGDP. dGDP + Thioredoxin disulfide + H2O <=> GDP + Thioredoxin (R02019, EC 1.17.4.1). Catalysed by ribonucleoside-diphosphate reductase subunit M1: RRM1; ribonucleoside-diphosphate reductase subunit M2: RRM2, RRM2B.
4) dGDP <=> dGTP. ATP + dGDP <=> ADP + dGTP (R01857, EC 2.7.4.6). Catalysed by nucleoside-diphosphate kinase: NME3.
5) New starting compound: CDP <=> dCDP. dCDP + Thioredoxin disulfide + H2O <=> Thioredoxin + CDP (R02024, EC 1.17.4.1). Catalysed by ribonucleoside-diphosphate reductase subunit M1: RRM1; ribonucleoside-diphosphate reductase subunit M2: RRM2, RRM2B.
6) dCDP <=> dCTP. ATP + dCDP <=> ADP + dCTP (R02326, EC 2.7.4.6). Catalysed by nucleoside-diphosphate kinase: NME3.
7) New starting compound: UDP <=> dUDP. dUDP + Thioredoxin disulfide + H2O <=> Thioredoxin + UDP (R02018, EC 1.17.4.1). Catalysed by ribonucleoside-diphosphate reductase subunit M1: RRM1; ribonucleoside-diphosphate reductase subunit M2: RRM2, RRM2B.
8) dUDP <=> dUTP. ATP + dUDP <=> ADP + dUTP (R02331, EC 2.7.4.6). Catalysed by nucleoside-diphosphate kinase: NME3.

## Leucine degradation, leucine => acetoacetate + acetyl-CoA (module M00036, complete in this genome)
1) L-Leucine <=> 4-Methyl-2-oxopentanoate. L-Leucine + 2-Oxoglutarate <=> 4-Methyl-2-oxopentanoate + L-Glutamate (R01090, EC 2.6.1.42). Catalysed by branched-chain amino acid aminotransferase: 134966230.
2) 4-Methyl-2-oxopentanoate + Enzyme N6-(lipoyl)lysine => [Dihydrolipoyllysine-residue (2-methylpropanoyl)transferase] S-(3-methylbutanoyl)dihydrolipoyllysine. 4-Methyl-2-oxopentanoate + Thiamin diphosphate <=> 3-Methyl-1-hydroxybutyl-ThPP + CO2 (R07601, EC 1.2.4.4). Catalysed by 2-oxoisovalerate dehydrogenase E1 component subunit alpha: BCKDHA (134949338). Then: 3-Methyl-1-hydroxybutyl-ThPP + Enzyme N6-(lipoyl)lysine <=> [Dihydrolipoyllysine-residue (2-methylpropanoyl)transferase] S-(3-methylbutanoyl)dihydrolipoyllysine + Thiamin diphosphate (R07602, EC 1.2.4.4). Catalysed by 2-oxoisovalerate dehydrogenase E1 component subunit alpha: BCKDHA.
3) [Dihydrolipoyllysine-residue (2-methylpropanoyl)transferase] S-(3-methylbutanoyl)dihydrolipoyllysine <=> 3-Methylbutanoyl-CoA + Enzyme N6-(dihydrolipoyl)lysine. 3-Methylbutanoyl-CoA + Enzyme N6-(dihydrolipoyl)lysine <=> CoA + [Dihydrolipoyllysine-residue (2-methylpropanoyl)transferase] S-(3-methylbutanoyl)dihydrolipoyllysine (R04097, EC 2.3.1.168). Catalysed by 2-oxoisovalerate dehydrogenase E2 component (dihydrolipoyl transacylase): DBT (134957853).
4) Enzyme N6-(dihydrolipoyl)lysine <=> Enzyme N6-(lipoyl)lysine. Enzyme N6-(dihydrolipoyl)lysine + NAD+ <=> Enzyme N6-(lipoyl)lysine + NADH + H+ (R07618, EC 1.8.1.4). Catalysed by dihydrolipoyl dehydrogenase: DLD (134932549).
5) From the product of step 3: 3-Methylbutanoyl-CoA <=> 3-Methylcrotonyl-CoA. 3-Methylbutanoyl-CoA + FAD <=> 3-Methylcrotonyl-CoA + FADH2 (R04095, EC 1.3.8.7). Catalysed by acyl-CoA dehydrogenase: ACADM.
6) 3-Methylcrotonyl-CoA <=> 3-Methylglutaconyl-CoA. Reaction R04138. No gene is listed for this step.
7) 3-Methylglutaconyl-CoA <=> (S)-3-Hydroxy-3-methylglutaryl-CoA. (S)-3-Hydroxy-3-methylglutaryl-CoA <=> 3-Methylglutaconyl-CoA + H2O (R02085, EC 4.2.1.18). Catalysed by methylglutaconyl-CoA hydratase: AUH (134893301).
8) (S)-3-Hydroxy-3-methylglutaryl-CoA <=> Acetoacetate. (S)-3-Hydroxy-3-methylglutaryl-CoA <=> Acetyl-CoA + Acetoacetate (R01360, EC 4.1.3.4). Catalysed by hydroxymethylglutaryl-CoA lyase: 134932302.

## Citrate cycle, first carbon oxidation, oxaloacetate => 2-oxoglutarate (module M00010, complete in this genome)
1) Oxaloacetate + Acetyl-CoA <=> Citrate. Citrate + CoA <=> Acetyl-CoA + H2O + Oxaloacetate (R00351, EC 2.3.3.1). Catalysed by citrate synthase: CS (135013718).
2) Citrate <=> Isocitrate. Citrate <=> cis-Aconitate + H2O (R01325, EC 4.2.1.3). Catalysed by aconitate hydratase: ACO1 (134899769), ACO2 (134958103). Then: Isocitrate <=> cis-Aconitate + H2O (R01900, EC 4.2.1.3). Catalysed by aconitate hydratase: ACO1, ACO2. Alternatively: Citrate <=> Isocitrate (R01324, EC 4.2.1.3). Catalysed by aconitate hydratase: ACO1, ACO2.
3) Isocitrate <=> 2-Oxoglutarate. Isocitrate + NADP+ <=> Oxalosuccinate + NADPH + H+ (R01899, EC 1.1.1.42). Catalysed by isocitrate dehydrogenase: IDH2 (134931937), IDH1 (134944137). Then: Oxalosuccinate <=> 2-Oxoglutarate + CO2 (R00268, EC 1.1.1.42). Catalysed by isocitrate dehydrogenase: IDH2, IDH1. Alternatively: Isocitrate + NADP+ <=> 2-Oxoglutarate + CO2 + NADPH + H+ (R00267, EC 1.1.1.42). Catalysed by isocitrate dehydrogenase: IDH2, IDH1. Alternatively: Isocitrate + NAD+ <=> 2-Oxoglutarate + CO2 + NADH + H+ (R00709, EC 1.1.1.41). Catalysed by isocitrate dehydrogenase (NAD+): IDH3B (134931764), IDH3A (134932270), IDH3G (134948629).

## beta-Oxidation, peroxisome, VLCFA (module M00861, complete in this genome)
1) (6Z,9Z,12Z,15Z,18Z,21Z)-Tetracosahexaenoyl-CoA => (2E,6Z,9Z,12Z,15Z,18Z,21Z)-Tetracosaheptaenoyl-CoA. (6Z,9Z,12Z,15Z,18Z,21Z)-Tetracosahexaenoyl-CoA + Oxygen <=> (2E,6Z,9Z,12Z,15Z,18Z,21Z)-Tetracosaheptaenoyl-CoA + Hydrogen peroxide (R07934, EC 1.3.3.6). Catalysed by acyl-CoA oxidase: ACOX3, ACOX1.
2) (2E,6Z,9Z,12Z,15Z,18Z,21Z)-Tetracosaheptaenoyl-CoA => (3R,6Z,9Z,12Z,15Z,18Z,21Z)-3-Hydroxytetracosahexaenoyl-CoA. (3R,6Z,9Z,12Z,15Z,18Z,21Z)-3-Hydroxytetracosahexaenoyl-CoA <=> (2E,6Z,9Z,12Z,15Z,18Z,21Z)-Tetracosaheptaenoyl-CoA + H2O (R07935, EC 4.2.1.119). Catalysed by (3R)-3-hydroxyacyl-CoA dehydrogenase / 3a,7a,12a-trihydroxy-5b-cholest-24-enoyl-CoA hydratase / enoyl-CoA hydratase 2: HSD17B4 (135063215).
3) (3R,6Z,9Z,12Z,15Z,18Z,21Z)-3-Hydroxytetracosahexaenoyl-CoA => (6Z,9Z,12Z,15Z,18Z,21Z)-3-Oxotetracosahexaenoyl-CoA. (3R,6Z,9Z,12Z,15Z,18Z,21Z)-3-Hydroxytetracosahexaenoyl-CoA + NAD+ <=> (6Z,9Z,12Z,15Z,18Z,21Z)-3-Oxotetracosahexaenoyl-CoA + NADH + H+ (R07936, EC 1.1.1.-). Catalysed by (3R)-3-hydroxyacyl-CoA dehydrogenase / 3a,7a,12a-trihydroxy-5b-cholest-24-enoyl-CoA hydratase / enoyl-CoA hydratase 2: HSD17B4.
